One subsystem of Bacillota (hariszaf/metabolic_toy_model), a genome-scale metabolic model of an organism or community that the file does not name: 3 reactions and 3 genes.
The model file names no subsystems; reactions are grouped by the subsystem or pathway that their identifiers have in BiGG, VMH, KEGG or MetaCyc, so a group may be only a fragment of its pathway.

reaction | equation | compartment | EC | gene rule | PMID
1,4-dihydroxy-2-naphthoate octaprenyltransferase | 1-4-Dihydroxy-2-naphthoate + Farnesylfarnesylgeraniol → CO2 + PPi + 2-Demethylmenaquinol 8 | cytosol | 2.5.1.74 | ENSB:2tNs1oNG6FIBpAV | -
S-adenosylmethione:2-demthylmenaquinole methyltransferase (menaquinone 8) | S-Adenosyl-L-methionine + 2-Demethylmenaquinol 8 ⇌ S-Adenosyl-homocysteine + H+ + Menaquinol 8 | cytosol | 2.1.1.163 | ENSB:CLCAZn14LKZkvQo | -
GTP 7,8-8,9-dihydrolase | H2O + GTP → Formate + H+ + 7,8-Dihydroneopterin 3'-triphosphate | cytosol | 3.5.4.16 | ENSB:x7bO_EwSbTAFlTg | -

Genes: ENSB:2tNs1oNG6FIBpAV, ENSB:x7bO_EwSbTAFlTg, ENSB:CLCAZn14LKZkvQo

Subsystem: superpathway of chorismate metabolism